Model Exported from COBRA Toolbox (Bhagyasri20/Bhagya-sri_projects): Sphingolipid metabolism
Organism: Homo sapiens
116 reactions and 125 genes.

1. Lactosylceramide 4-Alpha-Galactosyltransferase (A4GALTc), EC 2.4.1.228
   Galactosyl Glucosyl Ceramide + Uridine-5'-Diphosphate-D-Galactose -> Proton + Trihexosyl Ceramide + Uridine Diphosphate  (cytoplasm)
   Genes: A4GALT
   Evidence: PMID 10748143

2. Arylsulfatase A (ARSA), EC 3.1.6.8
   Water + Sulfatide Galactocerebroside -> Proton + D-Galactosyl-N-Acylsphingosine + Sulfate  (lysosome)
   Genes: ARSA
   Evidence: PMID 2562955

3. UDP-GlcNac:Betagal Beta-1, 3-N-Acetylglucosaminyltransferase 3, Golgi Apparatus (B3GNT39g)
   Uridine-5'-Diphosphate-D-Galactose + D-Glucosyl-N-Acylsphingosine -> Proton + Galactosyl Glucosyl Ceramide + Uridine Diphosphate  (Golgi)
   Genes: B3GNT3

4. Lactosylceramide 4-Alpha-Galactosyltransferase (A4GALTg), EC 2.4.1.228
   Galactosyl Glucosyl Ceramide + Uridine-5'-Diphosphate-D-Galactose -> Proton + Trihexosyl Ceramide + Uridine Diphosphate  (Golgi)
   Genes: A4GALT
   Evidence: PMID 10747952, 10748143

5. Beta-1, 3-Galactosyltransferase 3 (B3GALT3g), EC 2.4.1.79
   Trihexosyl Ceramide + Uridine-5'-Diphosphate-N-Acetyl-D-Galactosamine -> Proton + Uridine Diphosphate + Globoside  (Golgi)
   Genes: B3GALNT1 or B3GALNT1 or B3GALNT1 or B3GALNT1

6. Beta-1, 3-Galactosyltransferase 5 (B3GALT5g), EC 2.4.1.62
   Uridine-5'-Diphosphate-D-Galactose + Globoside -> Proton + Uridine Diphosphate + Galactosylgloboside  (Golgi)
   Genes: B3GALT5 or B3GALT5 or B3GALT5 or B3GALT5 or B3GALT5

7. UDP-GlcNac:Betagal Beta-1, 3-N-Acetylglucosaminyltransferase 3, Golgi Apparatus (B3GNT34g)
   Uridine-5'-Diphosphate-N-Acetyl-Alpha-D-Glucosamine + Galactosylgloboside -> Proton + Uridine Diphosphate + GlcNac-Gal Globoside  (Golgi)
   Genes: B3GNT3

8. UDP-GlcNac:Betagal Beta-1, 3-N-Acetylglucosaminyltransferase 3, Golgi Apparatus (B3GNT35g)
   Uridine-5'-Diphosphate-D-Galactose + GlcNac-Gal Globoside -> Proton + Uridine Diphosphate + Gal-GlcNac-Gal Globoside  (Golgi)
   Genes: B3GNT3

9. Galactoside 2-Alpha-L-Fucosyltransferase 1 (FUT11g), EC 2.4.1.69
   Galactosylgloboside + Guanosine-5'-Diphosphate-L-Fucose -> Proton + Guanosine-5'-Diphosphate + Fucosyl Galactosylgloboside  (Golgi)
   Genes: FUT1

10. Beta-Galactoside Alpha-2, 3-Sialyltransferase, Golgi Apparatus (SIAT4Bg), EC 2.4.99.4
   Galactosylgloboside + Cytidine-5'-Monophosphate-N-Acetyl-Beta-Neuraminate -> Proton + Cytidine 5'-Monophosphate + Sialyl Galactosylgloboside  (Golgi)
   Genes: ST3GAL2
   Evidence: PMID 9266697

11. Alpha-N-Acetylgalactosaminide Alpha-2, 6-Sialyltransferase 2 (ST6GALNAC21), EC 2.4.99.7
   Cytidine-5'-Monophosphate-N-Acetyl-Beta-Neuraminate + Sialyl Galactosylgloboside -> Proton + Sialyl-(1,3)-Sialyl-(2,6)-Galactosylgloboside + Cytidine 5'-Monophosphate  (Golgi)
   Genes: ST6GALNAC2

12. Alpha-N-Acetylgalactosaminide Alpha-2, 6-Sialyltransferase 2 (ST6GALNAC22), EC 2.4.99.7
   Cytidine-5'-Monophosphate-N-Acetyl-Beta-Neuraminate + Sialyl Galactosylgloboside -> Proton + Salyl-(2,3)-Sialyl-(2,6)-Galactosylgloboside + Cytidine 5'-Monophosphate  (Golgi)
   Genes: ST6GALNAC2

13. UDP-GlcNac:Betagal Beta-1, 3-N-Acetylglucosaminyltransferase 3, Golgi Apparatus (B3GNT36g)
   N-Acetyl-D-Galactosamine + Globoside -> Beta-GalNac-Globoside + Water  (Golgi)
   Genes: B3GNT3

14. Globoside Alpha-1, 3-N-Acetylgalactosaminyltransferase 1 (GBGT1), EC 2.4.1.88
   Uridine-5'-Diphosphate-N-Acetyl-D-Galactosamine + Globoside -> Proton + Uridine Diphosphate + Alpha-GalNac-Globoside  (Golgi)
   Genes: GBGT1
   Evidence: PMID 10506200

15. UDP-GlcNac:Betagal Beta-1, 3-N-Acetylglucosaminyltransferase 3, Golgi Apparatus (B3GNT31g)
   Uridine-5'-Diphosphate-D-Galactose + Trihexosyl Ceramide -> Proton + Uridine Diphosphate + Gal-Gal-Gal-Glc-Cer  (Golgi)
   Genes: B3GNT3

16. UDP-GlcNac:Betagal Beta-1, 3-N-Acetylglucosaminyltransferase 3, Golgi Apparatus (B3GNT32g)
   Uridine-5'-Diphosphate-D-Galactose + Gal-Gal-Gal-Glc-Cer -> Proton + Uridine Diphosphate + Gal-Gal-Gal-Gal-Glc-Cer  (Golgi)
   Genes: B3GNT3

17. UDP-GlcNac:Betagal Beta-1, 3-N-Acetylglucosaminyltransferase 3, Golgi Apparatus (B3GNT33g)
   Uridine-5'-Diphosphate-D-Galactose + Gal-Gal-Gal-Gal-Glc-Cer -> Proton + Uridine Diphosphate + Gal-Gal-Gal-Gal-Gal-Glc-Cer  (Golgi)
   Genes: B3GNT3

18. Beta-1, 4 N-Acetylgalactosaminyltransferase (GALGT1), EC 2.4.1.92
   Galactosyl Glucosyl Ceramide + Uridine-5'-Diphosphate-N-Acetyl-D-Galactosamine -> Proton + Uridine Diphosphate + Gibberellin A2  (Golgi)
   Genes: B4GALNT1
   Evidence: PMID 1601877, 8702839

19. Beta-1, 3-Galactosyltransferase 4 (B3GALT41g), EC 2.4.1.62
   Uridine-5'-Diphosphate-D-Galactose + Gibberellin A2 -> Proton + Uridine Diphosphate + Gibberellin A1  (Golgi)
   Genes: B3GALT4

20. CMP-N-Acetylneuraminate-Beta-Galactosamide-Alpha-2, 3-Sialyltransferase, Golgi Apparatus (ST3GAL21g), EC 1.15.1.1
   Gibberellin A1 + Cytidine-5'-Monophosphate-N-Acetyl-Beta-Neuraminate -> Proton + Cytidine 5'-Monophosphate + Gm1B  (Golgi)
   Genes: ST3GAL2
   Evidence: PMID 9266697

21. Alpha-N-Acetylgalactosaminide Alpha-2, 6-Sialyltransferase 3 (ST6GALNAC31)
   Cytidine-5'-Monophosphate-N-Acetyl-Beta-Neuraminate + Gm1B -> Proton + Cytidine 5'-Monophosphate + N-Acetylneuraminosyl-D-Galactosyl-N-Acetyl-D-Galactosaminyl-(N-Acetylneuraminosyl)-D-Galactosyl-D-Glucosylceramide Dianion  (Golgi)
   Genes: ST6GALNAC3 or ST6GALNAC6 or ST6GALNAC5

22. Alpha-N-Acetylgalactosaminide Alpha-2, 6-Sialyltransferase 2 (ST6GALNAC25), EC 2.4.99.7
   Cytidine-5'-Monophosphate-N-Acetyl-Beta-Neuraminate + N-Acetylneuraminosyl-D-Galactosyl-N-Acetyl-D-Galactosaminyl-(N-Acetylneuraminosyl)-D-Galactosyl-D-Glucosylceramide Dianion -> Proton + Cytidine 5'-Monophosphate + Gt1Aalpha  (Golgi)
   Genes: ST6GALNAC2

23. Alpha-N-Acetylgalactosaminide Alpha-2, 6-Sialyltransferase 2 (ST6GALNAC26), EC 2.4.99.7
   Cytidine-5'-Monophosphate-N-Acetyl-Beta-Neuraminate + Gt1Aalpha -> Proton + Cytidine 5'-Monophosphate + Gq1Balpha  (Golgi)
   Genes: ST6GALNAC2

24. Alpha-N-Acetylgalactosaminide Alpha-2, 6-Sialyltransferase 2 (ST6GALNAC23), EC 2.4.99.7
   Gibberellin A2 + Cytidine-5'-Monophosphate-N-Acetyl-Beta-Neuraminate -> Proton + Gm2Alpha + Cytidine 5'-Monophosphate  (Golgi)
   Genes: ST6GALNAC2

25. UDP-GlcNac:Betagal Beta-1, 3-N-Acetylglucosaminyltransferase 3, Golgi Apparatus (B3GNT37g)
   Uridine-5'-Diphosphate-D-Galactose + Gm2Alpha -> Proton + Uridine Diphosphate + Gm1Alpha  (Golgi)
   Genes: B3GNT3

26. Alpha-N-Acetylgalactosaminide Alpha-2, 6-Sialyltransferase 2 (ST6GALNAC24), EC 2.4.99.7
   Gm1Alpha + Cytidine-5'-Monophosphate-N-Acetyl-Beta-Neuraminate -> Proton + Cytidine 5'-Monophosphate + Gd1Beta  (Golgi)
   Genes: ST6GALNAC2

27. Lactosylceramide Alpha-2, 3-Sialyltransferase, Golgi Apparatus (SIAT9g), EC 2.4.99.9
   Galactosyl Glucosyl Ceramide + Cytidine-5'-Monophosphate-N-Acetyl-Beta-Neuraminate -> Proton + Cytidine 5'-Monophosphate + Alpha-N-Acetylneuraminosyl-(2->3)-Beta-D-Galactosyl-(1->4)-Beta-D-Glucosylceramide  (Golgi)
   Genes: ST3GAL5
   Evidence: PMID 9822625

28. Beta-1, 4 N-Acetylgalactosaminyltransferase (GALGT2), EC 2.4.1.92
   Uridine-5'-Diphosphate-N-Acetyl-D-Galactosamine + Alpha-N-Acetylneuraminosyl-(2->3)-Beta-D-Galactosyl-(1->4)-Beta-D-Glucosylceramide -> Proton + Uridine Diphosphate + N-Acetyl-Beta-D-Galactosaminyl-(1->4)-[Alpha-N-Acetylneuraminosyl-(2->3)]-Beta-D-Galactosyl-Beta-D-Glucosyl-(1<->1)-Ceramide Anion  (Golgi)
   Genes: B4GALNT1
   Evidence: PMID 1601877

29. Beta-1, 3-Galactosyltransferase 4 (B3GALT42g), EC 2.4.1.62
   Uridine-5'-Diphosphate-D-Galactose + N-Acetyl-Beta-D-Galactosaminyl-(1->4)-[Alpha-N-Acetylneuraminosyl-(2->3)]-Beta-D-Galactosyl-Beta-D-Glucosyl-(1<->1)-Ceramide Anion -> Proton + Uridine Diphosphate + Ganglioside Gm1  (Golgi)
   Genes: B3GALT4

30. CMP-N-Acetylneuraminate-Beta-Galactosamide-Alpha-2, 3-Sialyltransferase, Golgi Apparatus (ST3GAL22g), EC 1.15.1.1
   Ganglioside Gm1 + Cytidine-5'-Monophosphate-N-Acetyl-Beta-Neuraminate -> Proton + Cytidine 5'-Monophosphate + N-Acetylneuraminosyl-D-Galactosyl-N-Acetyl-D-Galactosaminyl-(N-Acetylneuraminosyl)-D-Galactosyl-D-Glucosylceramide Dianion  (Golgi)
   Genes: ST3GAL2
   Evidence: PMID 9266697

31. Galactosylceramide Sulfotransferase (GAL3ST11), EC 2.8.2.11
   3'-Phosphoadenylyl Sulfate + D-Galactosyl-N-Acylsphingosine -> Proton + Adenosine 3,5-Bismonophosphate + Sulfatide Galactocerebroside  (Golgi)
   Genes: GAL3ST1
   Evidence: PMID 9030544

32. Beta-1, 4 N-Acetylgalactosaminyltransferase (GALGT3), EC 2.4.1.92
   Uridine-5'-Diphosphate-N-Acetyl-D-Galactosamine + Gd3 -> Proton + Uridine Diphosphate + GalNac-Beta1->4(Neuac-Alpha2->8Neuac2->3)Gal-Beta1->4Glc-Beta1->1'Cer  (Golgi)
   Genes: B4GALNT1
   Evidence: PMID 1601877

33. Beta-1, 3-Galactosyltransferase 4 (B3GALT43g), EC 2.4.1.62
   Uridine-5'-Diphosphate-D-Galactose + GalNac-Beta1->4(Neuac-Alpha2->8Neuac2->3)Gal-Beta1->4Glc-Beta1->1'Cer -> Proton + Uridine Diphosphate + Gd1B  (Golgi)
   Genes: B3GALT4

34. CMP-N-Acetylneuraminate-Beta-Galactosamide-Alpha-2, 3-Sialyltransferase, Golgi Apparatus (ST3GAL23g), EC 2.4.99.4
   Gd1B + Cytidine-5'-Monophosphate-N-Acetyl-Beta-Neuraminate -> Proton + Cytidine 5'-Monophosphate + Gt1B  (Golgi)
   Genes: ST3GAL2
   Evidence: PMID 9266697

35. Sialytransferase 7 ( (Alpha-N-Acetylneuraminyl 2, 3-Betagalactosyl-1, 3)-N-Acetyl Galactosaminide Alpha-2, 6-Sialytransferase) F (ST6GALNAC62)
   Cytidine-5'-Monophosphate-N-Acetyl-Beta-Neuraminate + Gt1B -> Proton + Cytidine 5'-Monophosphate + Gq1Balpha  (Golgi)
   Genes: ST6GALNAC6

36. Ganglioside O-Acetylation (GAO1), EC 2.4.1.41
   Acetyl Coenzyme A + Gd3 -> Coenzyme A + 9-O-Acetylated Gd3  (cytoplasm)
   Genes: SLC33A1
   Note: for humans - seq predicted SLC transporters have been found to have O-acetylation activity on gangliosides NJ

37. Ganglioside O-Acetylation (GAO1g), EC 1.1.1.21
   Acetyl Coenzyme A + Gd3 -> Coenzyme A + 9-O-Acetylated Gd3  (Golgi)
   Genes: SLC33A1
   Note: for humans - seq predicted SLC transporters have been found to have O-acetylation activity on gangliosides NJ

38. Ganglioside O-Acetylation (GAO2)
   Acetyl Coenzyme A + Gt3 -> Coenzyme A + 9-O-Acetylated Gt3  (cytoplasm)
   Genes: SLC33A1
   Note: for humans - seq predicted SLC transporters have been found to have O-acetylation activity on gangliosides NJ

39. Galactosidase, Alpha (GLAl), EC 3.2.1.22
   Water + Digalactosylceramide -> D-Galactosyl-N-Acylsphingosine + D-Galactose  (lysosome)
   Genes: GLA
   Evidence: PMID 11775551, 11828341, 15003450, 2836863

40. N-Acetylgalactosaminidase, Beta- (NAGAlby), EC 3.2.2.5
   Proton + Beta-GalNac-Globoside + Uridine Diphosphate -> Globoside + Uridine-5'-Diphosphate-N-Acetyl-D-Galactosamine  (lysosome)
   Note: Beta-galactosidase B - no evidence to support this actually happens yet; added by analogy with alpha-galactosidase B (NAGAIy) NJ

41. N-Acetylgalactosaminidase, Alpha- (NAGAly), EC 3.2.1.49
   Proton + Alpha-GalNac-Globoside + Uridine Diphosphate -> Globoside + Uridine-5'-Diphosphate-N-Acetyl-D-Galactosamine  (lysosome)
   Genes: NAGA
   Evidence: PMID 2174888, 2551294
   Note: Alpha-galactosidase B NJ

42. Sphingoid Base-Phosphate Phosphatase (Sphinganine 1-Phosphatase), Endoplasmic Reticulum (SBPP1er), EC 3.1.6.4
   Water + (2S,3R)-2-Azaniumyl-3-Hydroxyoctadecyl Phosphate -> Orthophosphate + Sphinganine  (endoplasmic_reticulum)
   Genes: SGPP1
   Evidence: PMID 12815058

43. Sphingoid Base-Phosphate Phosphatase (Sphinganine 1-Phosphatase), Endoplasmic Reticulum (SBPP3er), EC 3.1.6.4
   Water + Sphingosine 1-Phosphate -> Orthophosphate + Sphingosine  (endoplasmic_reticulum)
   Genes: SGPP1
   Evidence: PMID 12815058

44. Serine C-Palmitoyltransferase (SERPT), EC 2.3.1.50
   Proton + L-Serine + Palmitoyl Coenzyme A (N-C16:0 Coenzyme A) -> Carbon Dioxide + (2S)-1-Hydroxy-3-Oxooctadecan-2-Aminium + Coenzyme A  (cytoplasm)
   Genes: SPTLC1 and SPTLC2 and SPTLC3

45. 3-Dehydrosphinganine Reductase (3DSPHR), EC 1.1.1.102
   Proton + Nicotinamide Adenine Dinucleotide Phosphate - Reduced + (2S)-1-Hydroxy-3-Oxooctadecan-2-Aminium -> Nicotinamide Adenine Dinucleotide Phosphate + Sphinganine  (cytoplasm)
   Genes: KDSR

46. Sphingolipid Long Chain Base Kinase (Sphinganine) (SLCBK1), EC 2.7.1.91
   Adenosine Triphosphate + Sphinganine -> Proton + Adenosine Diphosphate + (2S,3R)-2-Azaniumyl-3-Hydroxyoctadecyl Phosphate  (cytoplasm)
   Genes: SPHK2 or SPHK1
   Evidence: PMID 10751414

47. 3-Sn-Phosphatidate Phosphohydrolase Sphingolipid Metabolism (r0787), EC 3.1.3.4
   Water + (2S,3R)-2-Azaniumyl-3-Hydroxyoctadecyl Phosphate -> Orthophosphate + Sphinganine  (cytoplasm)
   Genes: PLPP1 or SGPP1 or PLPP2 or PLPP3 or SGPP2
   Evidence: PMID 7575445

48. Sphingosine N-Acyltransferase (HMR_0750), EC 2.3.1.24
   Sphinganine + Acyl Coenzyme A-Ld-Sm-Pool -> Proton + Coenzyme A + Dihydroceramide  (cytoplasm)
   Genes: CERS4 or CERS5 or CERS2 or CERS3 or CERS6 or CERS1
   Evidence: PMID 16793762, 16100120, 18165233, 1317856, 9655376

49. Dihydroceramide Desaturase (DHCRD1)
   Nicotinamide Adenine Dinucleotide Phosphate + Dihydroceramide -> Proton + Nicotinamide Adenine Dinucleotide Phosphate - Reduced + N-Acylsphingosine  (cytoplasm)
   Genes: DEGS1 or DEGS1 or DEGS2
   Evidence: PMID 9188692

50. Ceramide Kinase (CERK), EC 2.7.1.138
   Adenosine Triphosphate + N-Acylsphingosine -> Proton + Adenosine Diphosphate + Ceramide 1-Phosphate  (cytoplasm)
   Genes: CERK or CERK
   Evidence: PMID 11956206

51. Phosphatidate Phosphatase (HMR_0767), EC 3.1.3.4
   Water + Ceramide 1-Phosphate -> Orthophosphate + N-Acylsphingosine  (cytoplasm)
   Genes: PLPP1 or LPIN2 or PLPPR2 or PLPPR4 or PLPPR3 or LPIN3 or LPIN1 or PLPP2 or PLPP5 or PLPP3 or PLPP4
   Evidence: PMID 8403799

52. Sphingomyelin Synthase (Homo Sapiens) (SMS), EC 3.2.1.18
   Phosphatidylcholine + N-Acylsphingosine -> Diglyceride + Sphingomyelin  (cytoplasm)
   Genes: SGMS1
   Evidence: PMID 14685263

53. Sphingomyelin Phosphodiesterase (HMR_0795), EC 3.1.4.12
   Water + Sphingomyelin -> Proton + N-Acylsphingosine + Choline Phosphate  (cytoplasm)
   Genes: SMPD3 or SMPD2 or SMPD4 or SMPD1 or ENPP7
   Evidence: PMID 10823942, 12885774, 37279

54. S-Adenosyl-L-Methionine:Phosphodimethylethanolamine N-Methyltransferase (r0789), EC 2.1.1.103
   S-Adenosyl-L-Methionine + Phosphodimethylethanolamine <-> S-Adenosyl-L-Homocysteine + Choline Phosphate  (cytoplasm)
   Evidence: PMID 2403362

55. S-Adenosyl-L-Methionine:Methylethanolamine Phosphate N-Methyltransferase (r0788), EC 2.1.1.103
   S-Adenosyl-L-Methionine + N-Methylethanolaminium Phosphate <-> 2 Proton + S-Adenosyl-L-Homocysteine + Phosphodimethylethanolamine  (cytoplasm)
   Evidence: PMID 2403362

56. Ceramide Diffusion (CRMte)
   N-Acylsphingosine [extracellular] <-> N-Acylsphingosine [cytoplasm]

57. Sphingosine N-Acyltransferase (HMR_0758), EC 2.3.1.24
   Proton + Coenzyme A + N-Acylsphingosine -> Sphingosine + Acyl Coenzyme A-Ld-Sm-Pool  (cytoplasm)
   Genes: CERS4 or CERS5 or CERS2 or CERS3 or CERS6 or CERS1
   Evidence: PMID 17713573, 1317856, 9655376

58. Sphingosine Kinase 2 (SPHK21c), EC 2.7.1.91
   Adenosine Triphosphate + Sphingosine -> Proton + Adenosine Diphosphate + Sphingosine 1-Phosphate  (cytoplasm)
   Genes: SPHK2 or SPHK1
   Evidence: PMID 10751414

59. Sphinganine-1-Phosphate Palmitaldehyde-Lyase Sphingolipid Metabolism (r0786), EC 4.1.2.27
   Sphingosine 1-Phosphate -> Ethanolamine Phosphate + Hexadecenal  (cytoplasm)
   Genes: SGPL1
   Evidence: PMID 11018465, 2061324, 5432798

60. Hexadecanal:NADP+ Delta2-Oxidoreductase (r1457), EC 1.3.1.27
   Proton + Nicotinamide Adenine Dinucleotide Phosphate - Reduced + Hexadecenal -> Nicotinamide Adenine Dinucleotide Phosphate + Hexadecanal  (cytoplasm)

61. Phosphatidate Phosphatase (HMR_0775), EC 3.1.3.4
   Water + Sphingosine 1-Phosphate -> Orthophosphate + Sphingosine  (cytoplasm)
   Genes: PLPP1 or LPIN2 or LPIN1 or LPIN3 or PLPP2 or PLPP3
   Evidence: PMID 9705349

62. Ceramide Glucosyltransferase (HMR_0761), EC 2.4.1.80
   N-Acylsphingosine + Uridine-5'-Diphosphate-Glucose -> Proton + Uridine Diphosphate + D-Glucosyl-N-Acylsphingosine  (cytoplasm)
   Genes: UGCG
   Evidence: PMID 10856719

63. Glucosylceramidase (GBA), EC 3.2.1.45
   Water + D-Glucosyl-N-Acylsphingosine -> D-Glucose + N-Acylsphingosine  (cytoplasm)
   Genes: GBA1 or GBA1 or GBA1 or GBA1 or GBA1
   Evidence: PMID 15982918

64. Dihydroceramide Desaturase (DHCRD2)
   Dihydroceramide + Flavin Adenine Dinucleotide Oxidized -> N-Acylsphingosine + Flavin Adenine Dinucleotide Reduced  (cytoplasm)
   Genes: DEGS1 or DEGS1 or DEGS2
   Evidence: PMID 9188692

65. Sphingolipid C-4 Hydroxylase (Des2) (DES21)
   Oxygen + Proton + Nicotinamide Adenine Dinucleotide Phosphate - Reduced + Dihydroceramide -> Water + Nicotinamide Adenine Dinucleotide Phosphate + Phytoceramide  (cytoplasm)
   Genes: DEGS2

66. Ceramidase (HMR_0753), EC 3.5.1.23
   Water + Proton + Dihydroceramide <-> Sphinganine + Fatty-Acid-Ld-Sm-Pool  (cytoplasm)
   Genes: ACER3 or ASAH1 or ACER1 or ACER2 or ASAH2
   Evidence: PMID 12133002, 4475632, 5810070

67. Sphingosine-1-Phosphate Lyase (SGPL12r), EC 4.1.2.27
   Water + Sphingosine 1-Phosphate -> Proton + Ethanolamine Phosphate + Hexadecanoate (N-C16:0)  (endoplasmic_reticulum)
   Genes: SGPL1
   Evidence: PMID 11018465, 14570870
   Note: SGPL1 gene as per GeneCards states that hexadecanal is produced - the only way to do this and to maintain charge balance would be to have H2 gas as substrate - remarkably implausible. Due to lack of information to indicate otherwise, added water to breakdown components into ethamp and palmitate NJ

68. Sphingomyelin Phosphodiesterase 3, Neutral Membrane (Neutral Sphingomyelinase Ii) (SMPD3l), EC 4.1.2.27
   Water + Sphingomyelin -> Proton + N-Acylsphingosine + Choline Phosphate  (lysosome)
   Genes: SMPD3 or SMPD3 or SMPD1
   Evidence: PMID 10823942

69. N-Acylsphingosine Amidohydrolase (ASAH1), EC 3.5.1.23
   Water + N-Acylsphingosine -> R Total + Sphingosine  (lysosome)
   Genes: ASAH1 or ASAH1
   Evidence: PMID 8955159

70. Sphingomyelinase (SMPD4), EC 3.2.1.18
   Water + Sphingosylphosphorylcholine -> Proton + Choline Phosphate + Sphingosine  (cytoplasm)
   Genes: SMPD2
   Evidence: PMID 12069827, 9972865

71. Beta-Galactoside Alpha-2, 3-Sialyltransferase (ST8SIA51g), EC 2.4.99.8
   Cytidine-5'-Monophosphate-N-Acetyl-Beta-Neuraminate + Gd3 -> Proton + Cytidine 5'-Monophosphate + Gt3  (Golgi)
   Genes: ST8SIA5
   Evidence: PMID 9199191

72. Beta-1, 4 N-Acetylgalactosaminyltransferase (GALGT4), EC 2.4.1.92
   Uridine-5'-Diphosphate-N-Acetyl-D-Galactosamine + Gt3 -> Proton + Uridine Diphosphate + Gt2  (Golgi)
   Genes: B4GALNT1
   Evidence: PMID 1601877

73. Beta-1, 3-Galactosyltransferase 4 (B3GALT44g), EC 2.4.1.62
   Uridine-5'-Diphosphate-D-Galactose + Gt2 -> Proton + Uridine Diphosphate + Gt1C  (Golgi)
   Genes: B3GALT4

74. Alpha-N-Acetylgalactosaminide Alpha-2, 6-Sialyltransferase 2 (ST6GALNAC27), EC 2.4.99.7
   Gt1C + Cytidine-5'-Monophosphate-N-Acetyl-Beta-Neuraminate -> Proton + Cytidine 5'-Monophosphate + Gq1C  (Golgi)
   Genes: ST6GALNAC2

75. Alpha-N-Acetylgalactosaminide Alpha-2, 6-Sialyltransferase 2 (ST6GALNAC28), EC 2.4.99.7
   Cytidine-5'-Monophosphate-N-Acetyl-Beta-Neuraminate + Gq1C -> Proton + Cytidine 5'-Monophosphate + Gp1C  (Golgi)
   Genes: ST6GALNAC2

76. Ganglioside O-Acetylation (GAO2g)
   Acetyl Coenzyme A + Gt3 -> Coenzyme A + 9-O-Acetylated Gt3  (Golgi)
   Genes: SLC33A1
   Note: for humans - seq predicted SLC transporters have been found to have O-acetylation activity on gangliosides NJ

77. Ceramide Glucosyltransferase (UGCG), EC 2.4.1.80
   N-Acylsphingosine + Uridine-5'-Diphosphate-Glucose -> Proton + D-Glucosyl-N-Acylsphingosine + Uridine Diphosphate  (endoplasmic_reticulum)
   Genes: UGCG
   Evidence: PMID 8643456

78. HMR 0765 (HMR_0765), EC 2.4.1.-
   D-Glucosyl-N-Acylsphingosine + Uridine-5'-Diphosphate-D-Galactose -> Proton + Uridine Diphosphate + Galactosyl Glucosyl Ceramide  (endoplasmic_reticulum)
   Genes: GLT8D1 or B4GALT7 or PIGV or PIGB or POMGNT1 or B4GALT1 or UGGT2 or GALNTL5 or GALNT7 or B4GALT2 or A4GNT or B4GALT6 or PIGZ or GLT8D2 or B4GALT4 or GCNT7 or STT3A or UGGT1 or B4GALNT3 or PIGM or OGT or GBGT1 or B3GNT7 or B4GALT5 or B4GALT3 or B3GALT2 or B3GALNT2 or POGLUT1 or STT3B or B4GALNT2 or MGAT5B or B3GNT2 or B3GALT1 or FUT9 or POFUT3 or QTGAL or B3GNT4 or B3GNT5 or B3GNT8 or B3GNT3 or FUT7 or B4GALNT4 or B3GALT5 or B3GLCT or ALG1L1P or FUT4 or POFUT4 or B3GNT6 or GLT6D1 or MGAT4D or GCNT2P1 or B3GNT9 or ALG1L2
   Evidence: PMID 10856719

79. Alkaline Ceramidase 1 (Acer1) Or Alkaline Ceramidase 3 (Acer3) (ACER11r)
   Water + N-Acylsphingosine -> Sphingosine + R Total  (endoplasmic_reticulum)
   Genes: ACER1 or ACER3

80. Alkaline Ceramidase 2 (Acer2) Or Alkaline Ceramidase 3 (Acer3) (ACER22g)
   Water + Dihydroceramide -> R Total + Sphinganine  (Golgi)
   Genes: ACER2 or ACER3

81. Alkaline Ceramidase 3 (Acer3) Or Alkaline Ceramidase 2 (Acer2) (ACER23g)
   Water + Phytoceramide -> R Total + Phytosphingosine  (Golgi)
   Genes: ACER3 or ACER2

82. Alkaline Ceramidase 3 (Acer3) (ACER31r)
   Water + Phytoceramide -> R Total + Phytosphingosine  (endoplasmic_reticulum)
   Genes: ACER3

83. Beta-Galactosidase, Lysosomal (BGAL1l)
   Water + Ganglioside Gm1 -> D-Galactose + N-Acetyl-Beta-D-Galactosaminyl-(1->4)-[Alpha-N-Acetylneuraminosyl-(2->3)]-Beta-D-Galactosyl-Beta-D-Glucosyl-(1<->1)-Ceramide Anion  (lysosome)
   Genes: (CTSA and GLB1 and GALNS and NEU1 and PSAP) or (CTSA and GLB1 and GALNS and NEU1 and GM2A) or (CTSA and GLB1 and PSAP) or (CTSA and GLB1 and GM2A)

84. Hexosaminidase A, Lysosomal (HEXA1l)
   Water + N-Acetyl-Beta-D-Galactosaminyl-(1->4)-[Alpha-N-Acetylneuraminosyl-(2->3)]-Beta-D-Galactosyl-Beta-D-Glucosyl-(1<->1)-Ceramide Anion -> N-Acetyl-D-Galactosamine + Alpha-N-Acetylneuraminosyl-(2->3)-Beta-D-Galactosyl-(1->4)-Beta-D-Glucosylceramide  (lysosome)
   Genes: HEXA and HEXB and GM2A

85. Sialidase, Lysosomal (Neu1) (NEU11l)
   Water + Alpha-N-Acetylneuraminosyl-(2->3)-Beta-D-Galactosyl-(1->4)-Beta-D-Glucosylceramide -> N-Acetylneuraminate + Galactosyl Glucosyl Ceramide  (lysosome)
   Genes: GLB1 and NEU1 and CTSA and GALNS

86. Beta-Galactosidase (GLB1), EC 3.2.1.23
   Water + Galactosyl Glucosyl Ceramide -> D-Galactose + D-Glucosyl-N-Acylsphingosine  (lysosome)
   Genes: (CTSA and GLB1 and GALNS and NEU1) or (CTSA and GLB1)
   Evidence: PMID 11550799, 1755850, 1794986, 1953646, 2111707, 3143362, 39554, 7213753, 7575473, 8985184, 9020182, 9054950

87. Beta-Galactosidase, Lysosomal (BGAL2l)
   Water + Gibberellin A1 -> D-Galactose + Gibberellin A2  (lysosome)
   Genes: (CTSA and GLB1 and GALNS and NEU1 and PSAP) or (CTSA and GLB1 and GALNS and NEU1 and GM2A) or (CTSA and GLB1 and PSAP) or (CTSA and GLB1 and GM2A)

88. Hexosaminidase A;Lysosomal Or Hexosaminidase B;Lysosomal (HEXAHBl)
   Water + Gibberellin A2 -> N-Acetyl-D-Galactosamine + Galactosyl Glucosyl Ceramide  (lysosome)
   Genes: (HEXA and HEXB and GM2A) or (HEXB and GM2A)

89. Beta-Galactosidase, Lysosomal (BGAL3l)
   Water + Gd1B -> D-Galactose + GalNac-Beta1->4(Neuac-Alpha2->8Neuac2->3)Gal-Beta1->4Glc-Beta1->1'Cer  (lysosome)
   Genes: GLB1

90. Hexosaminidase A, Lysosomal (HEXA2l)
   Water + GalNac-Beta1->4(Neuac-Alpha2->8Neuac2->3)Gal-Beta1->4Glc-Beta1->1'Cer -> N-Acetyl-D-Galactosamine + Gd3  (lysosome)
   Genes: HEXA and HEXB

91. Alpha-Galactosidase, Lysosomal (GLA2l)
   Water + Trihexosyl Ceramide -> D-Galactose + Galactosyl Glucosyl Ceramide  (lysosome)
   Genes: GLA and PSAP

92. Sialidase, Cytosol (Neu2) (NEU21)
   Water + N-Acetylneuraminosyl-D-Galactosyl-N-Acetyl-D-Galactosaminyl-(N-Acetylneuraminosyl)-D-Galactosyl-D-Glucosylceramide Dianion -> N-Acetylneuraminate + Ganglioside Gm1  (cytoplasm)
   Genes: NEU2

93. Sialidase, Cytosol (Neu2) (NEU24)
   Water + Ganglioside Gm1 -> N-Acetylneuraminate + Gibberellin A1  (cytoplasm)
   Genes: NEU2

94. Sialidase, Cytosol (Neu2) (NEU23)
   Water + Gt1B -> N-Acetylneuraminate + Gd1B  (cytoplasm)
   Genes: NEU2

95. Sialidase, Plasma Membrane (Neu3) (NEU32e)
   Water + N-Acetylneuraminosyl-D-Galactosyl-N-Acetyl-D-Galactosaminyl-(N-Acetylneuraminosyl)-D-Galactosyl-D-Glucosylceramide Dianion -> N-Acetylneuraminate + Ganglioside Gm1  (extracellular)
   Genes: NEU3

96. Sialidase, Plasma Membrane (Neu3) (NEU36e)
   Water + Gq1B -> N-Acetylneuraminate + Gt1B  (extracellular)
   Genes: NEU3

97. Sialidase, Plasma Membrane (Neu3) (NEU34e)
   Water + Gt1B -> N-Acetylneuraminate + Gd1B  (extracellular)
   Genes: NEU3

98. Sialidase, Plasma Membrane (Neu3) (NEU33e)
   Water + Gd1B -> N-Acetylneuraminate + Ganglioside Gm1  (extracellular)
   Genes: NEU3

99. Sialidase, Plasma Membrane (Neu3) (NEU37e)
   Water + GalNac-Beta1->4(Neuac-Alpha2->8Neuac2->3)Gal-Beta1->4Glc-Beta1->1'Cer -> N-Acetylneuraminate + N-Acetyl-Beta-D-Galactosaminyl-(1->4)-[Alpha-N-Acetylneuraminosyl-(2->3)]-Beta-D-Galactosyl-Beta-D-Glucosyl-(1<->1)-Ceramide Anion  (extracellular)
   Genes: NEU3

100. Hexosaminidase A, Plasma Membrane (HEXA3e)
   Water + N-Acetyl-Beta-D-Galactosaminyl-(1->4)-[Alpha-N-Acetylneuraminosyl-(2->3)]-Beta-D-Galactosyl-Beta-D-Glucosyl-(1<->1)-Ceramide Anion -> N-Acetyl-D-Galactosamine + Alpha-N-Acetylneuraminosyl-(2->3)-Beta-D-Galactosyl-(1->4)-Beta-D-Glucosylceramide  (extracellular)
   Genes: HEXA and HEXB and GM2A

101. Sialidase, Plasma Membrane (Neu3) (NEU31e)
   Water + Alpha-N-Acetylneuraminosyl-(2->3)-Beta-D-Galactosyl-(1->4)-Beta-D-Glucosylceramide -> N-Acetylneuraminate + Galactosyl Glucosyl Ceramide  (extracellular)
   Genes: NEU3

102. Beta-Galactosidase, Plasma Membrane (BGAL1e)
   Water + Galactosyl Glucosyl Ceramide -> D-Galactose + D-Glucosyl-N-Acylsphingosine  (extracellular)
   Genes: GLB1

103. Beta-Glucosidase, Plasma Membrane (Gba2) (GBA2e)
   Water + D-Glucosyl-N-Acylsphingosine -> D-Glucose + N-Acylsphingosine  (extracellular)
   Genes: GBA2

104. Sphingomyelin Synthase 2 (SMS21e)
   Phosphatidylcholine + N-Acylsphingosine -> Diglyceride + Sphingomyelin  (extracellular)
   Genes: SGMS2

105. Alpha-N-Acetylneuraminate Alpha-2, 8-Sialyltransferase (ST8SIA13e)
   Alpha-N-Acetylneuraminosyl-(2->3)-Beta-D-Galactosyl-(1->4)-Beta-D-Glucosylceramide + Cytidine-5'-Monophosphate-N-Acetyl-Beta-Neuraminate -> Proton + Cytidine 5'-Monophosphate + Gd3  (extracellular)
   Genes: ST8SIA4

106. Sialidase, Plasma Membrane (Neu3) (NEU35e)
   Water + Gd3 -> N-Acetylneuraminate + Alpha-N-Acetylneuraminosyl-(2->3)-Beta-D-Galactosyl-(1->4)-Beta-D-Glucosylceramide  (extracellular)
   Genes: NEU3

107. Sialidase, Nucleus (Neu3 Or Neu1) (NEU38n)
   Water + N-Acetylneuraminosyl-D-Galactosyl-N-Acetyl-D-Galactosaminyl-(N-Acetylneuraminosyl)-D-Galactosyl-D-Glucosylceramide Dianion -> N-Acetylneuraminate + Ganglioside Gm1  (nucleus)
   Genes: NEU3 or NEU1

108. Sialidase, Plasma Membrane (Neu3) (NEU39e)
   Water + Gm1B -> N-Acetylneuraminate + Gibberellin A1  (extracellular)
   Genes: NEU3

109. Sphingosine Kinase 1 (SPHK11)
   Adenosine Triphosphate + Phytosphingosine -> Proton + Adenosine Diphosphate + Phytosphingosine-1-Phosphate  (cytoplasm)
   Genes: SPHK1

110. Sphingosine Kinase 2 (SPHK21n)
   Adenosine Triphosphate + Sphingosine -> Proton + Adenosine Diphosphate + Sphingosine 1-Phosphate  (nucleus)
   Genes: SPHK2

111. Sphingosine Kinase 2 (SPHK22n)
   Adenosine Triphosphate + Sphinganine -> Proton + Adenosine Diphosphate + (2S,3R)-2-Azaniumyl-3-Hydroxyoctadecyl Phosphate  (nucleus)
   Genes: SPHK2

112. Phosphatidate Phosphatase (HMR_0783), EC 3.1.3.4
   Water + Sphingosine 1-Phosphate -> Orthophosphate + Sphingosine  (extracellular)
   Genes: PLPP1
   Evidence: PMID 9705349

113. Sphingomyelin Phosphodiesterase 3, Neutral Membrane (Neutral Sphingomyelinase Ii) (SMPD3g), EC 4.1.2.27
   Water + Sphingomyelin -> Proton + N-Acylsphingosine + Choline Phosphate  (Golgi)
   Genes: SMPD3 or SMPD3 or ENPP7 or SMPD4

114. Sphingomyelin Synthase 1 Or Sphingomyelin Synthase 2 (SMS1S2)
   N-Acylsphingosine + Phosphatidylcholine -> Sphingomyelin + Diglyceride  (Golgi)
   Genes: SGMS2 or SGMS1

115. Sphingomyelin Synthase (SMSn)
   N-Acylsphingosine + Phosphatidylcholine -> Diglyceride + Sphingomyelin  (nucleus)

116. Neutral Sphingomyelinase (SPMD3n)
   Water + Sphingomyelin -> Proton + N-Acylsphingosine + Choline Phosphate  (nucleus)
   Genes: SMPD3